One carbon pool by folate in Pantoea sp. 3.5.1
Subsystem of Pantoea_sp_3_5_1 (RamanLab/Metabolic-Modelling-of-the-ISS-Microbiome), a genome-scale metabolic model of Pantoea sp. 3.5.1. It holds 4 reactions and 1 gene.
The model file names no subsystems; reactions are grouped by the subsystem or pathway that their identifiers have in BiGG, VMH, KEGG or MetaCyc, so a group may be only a fragment of its pathway.

1. 5,10-methylenetetrahydrofolate:NADP+ oxidoreductase, EC 1.5.1.5
   NADP + 5-10-Methylenetetrahydrofolate <-> NADPH + 5-10-Methenyltetrahydrofolate  (cytosol)
   Genes: EP46_09545

2. 5,10-Methenyltetrahydrofolate 5-hydrolase(decyclizing), EC 3.5.4.9
   H2O + 5-10-Methenyltetrahydrofolate <-> H+ + 10-Formyltetrahydrofolate  (cytosol)
   Genes: EP46_09545

3. 5,6,7,8-tetrahydrofolate:NADP+ oxidoreductase, EC 1.5.1.3
   Folate + 2 NADPH + 2 H+ -> Tetrahydrofolate + 2 NADP  (cytosol)

4. 5-methyltetrahydrofolate:NADP+ oxidoreductase, EC 1.5.1.20
   H+ + NADPH + 5-10-Methylenetetrahydrofolate -> NADP + 5-Methyltetrahydrofolate  (cytosol)